One subsystem of Lactobacillus taiwanensis strain 114f (Tjmoutinho/Lactobacillus), a genome-scale metabolic model of Lactobacillus taiwanensis: 6 reactions and 4 genes.
The model file names no subsystems; reactions are grouped by the subsystem or pathway that their identifiers have in BiGG, VMH, KEGG or MetaCyc, so a group may be only a fragment of its pathway.

reaction | equation | compartment | EC | gene rule | PMID
L-glutamate 5-semialdehyde dehydratase (spontaneous) | L-Glutamate5-semialdehyde => H2O + H+ + 1-Pyrroline-5-carboxylate | cytosol | - | - | -
gamma-glutamyl-gamma aminobutyric acid dehydrogenase | H2O + NADP + gamma-glutamyl-gamma-butyraldehyde => NADPH + 2 H+ + gamma-Glutamyl-GABA | cytosol | 1.2.1.- | 508451_._12_._peg_._569 | -
N2-Acetyl-L-ornithine amidohydrolase | H2O + N-Acetylornithine <=> Acetate + Ornithine | cytosol | 3.5.1.14, 3.5.1.16 | 508451_._12_._peg_._1475 | -
L-ornithine carboxy-lyase (putrescine-forming) | Ornithine + H+ => CO2 + Putrescine | cytosol | 4.1.1.17 | 508451_._12_._peg_._849 or 508451_._12_._peg_._575 | -
4-aminobutanal:NAD+ 1-oxidoreductase | H2O + NAD + 4-Aminobutanal => NADH + 2 H+ + GABA | cytosol | 1.2.1.-, 1.2.1.19, 1.2.1.3 | 508451_._12_._peg_._569 | -
rxn05126 | H2O + NAD + gamma-glutamyl-gamma-butyraldehyde => NADH + 2 H+ + gamma-Glutamyl-GABA | cytosol | 1.2.1.- | 508451_._12_._peg_._569 | -

Subsystem: Arginine and proline metabolism